De Novo Triacylglycerol Biosynthesis TG(16:0/24:0/22:6(4Z,7Z,10Z,13Z,16Z,19Z)) (SMP0017763, PW018638)

Organism: Homo sapiens
Category: Metabolite Pathway / Metabolic

Summary
A triglyceride (TG, triacylglycerol, TAG, or triacylglyceride) is an ester derived from glycerol and three fatty acids. Triglycerides are the main constituents of body fat in humans and other animals, as well as vegetable fat. They are also present in the blood to enable the bidirectional transference of adipose fat and blood glucose from the liver, and are a major component of human skin oils. (Wikipedia) De novo biosynthesis of triglycerides is also known as the phosphatidic acid pathway, and it is mainly associated with the liver and adipose tissue. All membrane-localized enzymes are coloured dark green in the image. First, dihydroxyacetone phosphate (or glycerone phosphate) from glycolysis is used by the cytosolic enzyme glycerol-3-phosphate dehydrogenase [NAD(+)] to synthesize sn-glycerol 3-phosphate. Second, the mitochondrial outer membrane enzyme glycerol-3-phosphate acyltransferase esterifies an acyl-group to the sn-1 position of sn-glycerol 3-phosphate to form 1-acyl-sn-glycerol 3-phosphate (lysophosphatidic acid or LPA). The next three steps are localized to the endoplasmic reticulum membrane. The enzyme 1-acyl-sn-glycerol-3-phosphate acyltransferase converts LPA into phosphatidic acid (1,2-diacyl-sn-glycerol 3-phosphate) by esterifying an acyl-group to the sn-2 position of the glycerol backbone. Next, magnesium-dependent phosphatidate phosphatase catalyzes the conversion of phosphatidic acid into diacylglycerol. Last, the enzyme diacylglycerol O-acyltransferase synthesizes triacylglycerol from diacylglycerol and a fatty acyl-CoA.

Reactions and transport
1. NADH + Dihydroxyacetone phosphate + Hydrogen Ion => NAD + Glycerol 3-phosphate; enzyme: Glycerol-3-phosphate dehydrogenase [NAD(+)], cytoplasmic (GPD1)
2. Palmityl-CoA + Glycerol 3-phosphate => Coenzyme A + LPA(16:0/0:0); enzyme: Glycerol-3-phosphate acyltransferase 1, mitochondrial (GPAM)
3. Tetracosanoyl-CoA + LPA(16:0/0:0) => Coenzyme A + PA(16:0/24:0); enzyme: 1-acyl-sn-glycerol-3-phosphate acyltransferase alpha (AGPAT1)
4. Water + PA(16:0/24:0) => DG(16:0/24:0/0:0) + Phosphate; enzyme: Phosphatidate phosphatase LPIN1 (LPIN1)
5. Docosahexaenoyl-CoA + DG(16:0/24:0/0:0) => Coenzyme A + TG(16:0/24:0/22:6(4Z,7Z,10Z,13Z,16Z,19Z)); enzyme: Diacylglycerol O-acyltransferase 1 (DGAT1)

Linked pathways
Glycolysis via Dihydroxyacetone phosphate

Proteins
Glycerol-3-phosphate acyltransferase 1, mitochondrial (GPAM, Q9HCL2); Glycerol-3-phosphate dehydrogenase [NAD(+)], cytoplasmic (GPD1, P21695); 1-acyl-sn-glycerol-3-phosphate acyltransferase alpha (AGPAT1, Q99943); Diacylglycerol O-acyltransferase 1 (DGAT1, O75907); Phosphatidate phosphatase LPIN1 (LPIN1, Q14693)

Metabolites
Coenzyme A; DG(16:0/24:0/0:0); Dihydroxyacetone phosphate; Docosahexaenoyl-CoA; Glycerol 3-phosphate; Hydrogen Ion; LPA(16:0/0:0); NAD; NADH; PA(16:0/24:0); Palmityl-CoA; Phosphate; TG(16:0/24:0/22:6(4Z,7Z,10Z,13Z,16Z,19Z)); Tetracosanoyl-CoA; Water

References
PMID 18238778, PMID 21873652, PMID 16214399, PMID 8944226, PMID 24549054, PMID 7772607, PMID 14702039, PMID 17974005